Anaplerotic Reactions in Escherichia coli str. K-12 substr. MG1655
Subsystem of OPyruModel (HelgeMonsson/MasterThesis), a genome-scale metabolic model of Escherichia coli str. K-12 substr. MG1655. It holds 8 reactions and 10 genes.
The model file names no subsystems; reactions are grouped by the subsystem or pathway that their identifiers have in BiGG, VMH, KEGG or MetaCyc, so a group may be only a fragment of its pathway.

reaction | equation | compartment | EC | gene rule | PMID
ICL: Isocitrate lyase | Isocitrate => Glyoxylate + Succinate | cytosol | 4.1.3.1 | aceA | -
MALS: Malate synthase | Acetyl-CoA + Glyoxylate + H2O => CoA + H+ + L-Malate | cytosol | 2.3.3.9 | aceB or glcB | -
ME1: Malic enzyme (NAD) | L-Malate + NAD+ => CO2 + NADH + Pyruvate | cytosol | 1.1.1.38, 1.1.1.39 | maeA | -
ME2: Malic enzyme (NADP) | L-Malate + NADP+ => CO2 + NADPH + Pyruvate | cytosol | 1.1.1.40 | maeB | -
PPA: Inorganic diphosphatase | H2O + Diphosphate => H+ + 2 Phosphate | cytosol | 3.6.1.1 | umpG or ppx or ppa | -
PPA2: Inorganic triphosphatase | H2O + Inorganic triphosphate => H+ + Phosphate + Diphosphate | cytosol | 3.6.1.25 | ppx or umpG | -
PPC: Phosphoenolpyruvate carboxylase | CO2 + H2O + Phosphoenolpyruvate => H+ + Oxaloacetate + Phosphate | cytosol | 4.1.1.31 | ppc | -
PPCK: Phosphoenolpyruvate carboxykinase | ATP + Oxaloacetate => ADP + CO2 + Phosphoenolpyruvate | cytosol | 4.1.1.49 | pck | -

Genes: aceA, aceB, glcB, maeA, maeB, umpG, ppx, ppa, ppc, pck